SRR9274988.asm1 (Gibbons-Lab/2021_microbiome_course_data): Alternate Carbon Metabolism
Organism: an organism or community that the file does not name
110 reactions and 77 genes.
The model file names no subsystems; reactions are grouped by the subsystem or pathway that their identifiers have in BiGG, VMH, KEGG or MetaCyc, so a group may be only a fragment of its pathway.

1. S-Propane-1,2-diol facilitated transport (12PPDt)
   (S)-Propane-1,2-diol [extracellular space] <-> (S)-Propane-1,2-diol [cytosol]
   Genes: k141_69_3

2. Lacaldehyde reductase (S-propane-1,2-diol forming) (LCARS), EC 1.1.1.77
   H+ + L-Lactaldehyde + Nicotinamide adenine dinucleotide - reduced <-> (S)-Propane-1,2-diol + Nicotinamide adenine dinucleotide  (cytosol)
   Genes: k141_44_39 or k141_48_26 or k141_52_20 or k141_90_25

3. 1,3-propanediol dehydrogenase (13PPDH2)
   3-Hydroxypropanal + H+ + Nicotinamide adenine dinucleotide phosphate - reduced <-> 1,3-Propanediol + Nicotinamide adenine dinucleotide phosphate  (cytosol)
   Genes: k141_52_20

4. 2-dehydro-3-deoxy-D-arabinonate Aldolase (2DDARAA)
   2-dehydro-3-deoxy-D-arabinonate <-> Glycolaldehyde + Pyruvate  (cytosol)
   Genes: k141_81_96

5. 2-dehydro-D-gluconate reductase (NADH) (2DGLCNRx)
   2-Dehydro-D-gluconate + H+ + Nicotinamide adenine dinucleotide - reduced -> D-Gluconate + Nicotinamide adenine dinucleotide  (cytosol)
   Genes: k141_58_8

6. 5-keto-D-gluconate 5-reductase (5DKGR)
   D-Gluconate + Nicotinamide adenine dinucleotide <-> 5-Dehydro-D-gluconate + H+ + Nicotinamide adenine dinucleotide - reduced  (cytosol)
   Genes: k141_36_17

7. 5-dehydro-D-gluconate reductase (5DGLCNR), EC 1.1.1.69
   5-Dehydro-D-gluconate + H+ + Nicotinamide adenine dinucleotide phosphate - reduced -> D-Gluconate + Nicotinamide adenine dinucleotide phosphate  (cytosol)
   Genes: k141_36_17

8. Gluconokinase (GNK), EC 2.7.1.12
   ATP + D-Gluconate -> 6-Phospho-D-gluconate + ADP + H+  (cytosol)
   Genes: k141_39_6 or k141_81_17

9. Phosphogluconate phosphatase (GNP)
   6-Phospho-D-gluconate + H2O -> D-Gluconate + Phosphate  (cytosol)
   Genes: k141_15_40

10. L-idonate 5-dehydrogenase (IDOND), EC 1.1.1.264, 1.1.1.366
   5-Dehydro-D-gluconate + H+ + Nicotinamide adenine dinucleotide - reduced <-> L-Idonate + Nicotinamide adenine dinucleotide  (cytosol)

11. 2-dehydro-D-gluconate reductase (NADPH) (2DGLCNRy), EC 1.1.1.215
   2-Dehydro-D-gluconate + H+ + Nicotinamide adenine dinucleotide phosphate - reduced -> D-Gluconate + Nicotinamide adenine dinucleotide phosphate  (cytosol)
   Genes: k141_58_8

12. N-acetylmuramate 6-phosphate hydrolase (ACM6PH), EC 4.2.1.126
   N-acetylmuramate 6-phosphate + H2O -> N-Acetyl-D-glucosamine 6-phosphate + D-Lactate  (cytosol)

13. N-acetylglucosamine-6-phosphate deacetylase (AGDC), EC 3.5.1.25
   N-Acetyl-D-glucosamine 6-phosphate + H2O -> Acetate + D-Glucosamine 6-phosphate  (cytosol)
   Genes: k141_86_67

14. Glucosamine-6-phosphate deaminase (G6PDA), EC 3.5.99.6
   D-Glucosamine 6-phosphate + H2O -> D-Fructose 6-phosphate + Ammonium  (cytosol)
   Genes: k141_86_68

15. D-fructose 6-phosphate phosphatase (F6PP)
   D-Fructose 6-phosphate + H2O -> D-Fructose + Phosphate  (cytosol)
   Genes: k141_21_47

16. Hexokinase (D-fructose:ATP) (HEX7), EC 2.7.1.1, 2.7.1.4
   ATP + D-Fructose -> ADP + D-Fructose 6-phosphate + H+  (cytosol)
   Genes: k141_52_17 or k141_76_7 or k141_86_70 or k141_86_72 or k141_90_44

17. Mannose-6-phosphate isomerase (MAN6PI), EC 5.3.1.8
   D-Mannose 6-phosphate <-> D-Fructose 6-phosphate  (cytosol)
   Genes: k141_42_2 or k141_59_15

18. Sorbitol-6-phosphate dehydrogenase (SBTPD), EC 1.1.1.140
   Nicotinamide adenine dinucleotide + D-Sorbitol 6-phosphate <-> D-Fructose 6-phosphate + H+ + Nicotinamide adenine dinucleotide - reduced  (cytosol)

19. Xylose isomerase (XYLI2), EC 5.3.1.5
   D-Glucose <-> D-Fructose  (cytosol)
   Genes: k141_5_34

20. N-acetylmannosamine 6-phosphate epimerase (AMANAPEr), EC 5.1.3.9
   N-Acetyl-D-mannosamine 6-phosphate <-> N-Acetyl-D-glucosamine 6-phosphate  (cytosol)

21. N-Acetylneuraminate lyase (ACNML), EC 4.1.3.3
   N-Acetylneuraminate -> N-Acetyl-D-mannosamine + Pyruvate  (cytosol)
   Genes: k141_81_96

22. N-acetyl-D-mannosamine kinase (AMANK), EC 2.7.1.60
   N-Acetyl-D-mannosamine + ATP -> N-Acetyl-D-mannosamine 6-phosphate + ADP + H+  (cytosol)
   Genes: k141_5_28 or k141_90_42

23. Adenosine hydrolase (ADNUC), EC 3.2.2.1, 3.2.2.7, 3.2.2.8
   Adenosine + H2O -> Adenine + D-Ribose  (cytosol)
   Genes: k141_52_18 or k141_68_28

24. Ribokinase (RBK), EC 2.7.1.15
   ATP + D-Ribose -> ADP + H+ + Alpha-D-Ribose 5-phosphate  (cytosol)
   Genes: k141_52_11 or k141_52_21 or k141_76_7

25. Phosphopentomutase (PPM), EC 5.4.2.2, 5.4.2.7
   Alpha-D-Ribose 1-phosphate <-> Alpha-D-Ribose 5-phosphate  (cytosol)
   Genes: k141_34_7 or k141_81_102

26. Ribose 5-phosphate phosphatase (R5PP)
   H2O + Alpha-D-Ribose 5-phosphate -> Phosphate + D-Ribose  (cytosol)
   Genes: k141_21_47

27. Alcohol dehydrogenase (methanol) (ALCD1), EC 1.1.1.244
   Methanol + Nicotinamide adenine dinucleotide <-> Formaldehyde + H+ + Nicotinamide adenine dinucleotide - reduced  (cytosol)
   Genes: k141_44_39 or k141_90_25

28. Alcohol dehydrogenase (butanol) (ALCD4), EC 1.1.1.-
   Butanol + Nicotinamide adenine dinucleotide <-> Butanal + H+ + Nicotinamide adenine dinucleotide - reduced  (cytosol)
   Genes: k141_44_43 or k141_90_25

29. Aldehyde dehydrogenase (butanal, NAD) (ALDD4)
   Butanal + H2O + Nicotinamide adenine dinucleotide -> Butyrate (n-C4:0) + 2 H+ + Nicotinamide adenine dinucleotide - reduced  (cytosol)
   Genes: k141_48_26

30. Acetyl-CoA:butyrate-CoA transferase (BUTCT), EC 2.8.3.8
   Acetyl-CoA + Butyrate (n-C4:0) -> Acetate + Butanoyl-CoA  (cytosol)

31. Aldehyde dehydrogenase (phenylacetaldehyde, NAD) (ALDD19xr), EC 1.2.1.39, 1.2.1.5
   H2O + Nicotinamide adenine dinucleotide + Phenylacetaldehyde <-> 2 H+ + Nicotinamide adenine dinucleotide - reduced + Phenylacetic acid  (cytosol)
   Genes: k141_48_26

32. Aldehyde dehydrogenase (propanal, NADP) (ALDD3y)
   H2O + Nicotinamide adenine dinucleotide phosphate + Propanal -> 2 H+ + Nicotinamide adenine dinucleotide phosphate - reduced + Propionate (n-C3:0)  (cytosol)
   Genes: k141_52_20

33. Propionate kinase (PPAKr), EC 2.7.2.15
   ADP + Propanoyl phosphate <-> ATP + Propionate (n-C3:0)  (cytosol)
   Genes: k141_78_68

34. L-arabinose isomerase (ARAI), EC 5.3.1.4, 5.3.1.5
   L-Arabinose <-> L-Ribulose  (cytosol)
   Genes: k141_81_19

35. L-ribulokinase (L-ribulose) (RBK_L1), EC 2.7.1.16
   ATP + L-Ribulose -> ADP + H+ + L-Ribulose 5-phosphate  (cytosol)
   Genes: k141_2_39 or k141_81_17

36. L-ribulose-phosphate 4-epimerase (RBP4E), EC 5.1.3.4
   L-Ribulose 5-phosphate <-> D-Xylulose 5-phosphate  (cytosol)
   Genes: k141_37_48 or k141_81_18

37. L-ascorbate 6-phosphate lactonase (ASCBPL), EC 3.1.1.-
   L-ascorbate-6-phosphate + H2O -> 3-keto-L-gulonate-6-phosphate + H+  (cytosol)

38. 3-keto-L-gulonate 6-phosphate decarboxylase (KG6PDC), EC 4.1.1.85
   3-keto-L-gulonate-6-phosphate + H+ -> CO2 + L-Xylulose 5-phosphate  (cytosol)

39. L-xylulose 5-phosphate 3-epimerase (X5PL3E), EC 5.-.-.-, 5.1.3.22
   L-Xylulose 5-phosphate -> L-Ribulose 5-phosphate  (cytosol)

40. 6-phospho-beta-glucosidase (BGLA1)
   6-Phospho-beta-D-glucosyl-(1,4)-D-glucose + H2O -> D-Glucose 6-phosphate + D-Glucose  (cytosol)

41. Phosphoglucomutase (PGMT), EC 5.4.2.2, 5.4.2.5, 5.4.2.8
   D-Glucose 1-phosphate <-> D-Glucose 6-phosphate  (cytosol)
   Genes: k141_34_7 or k141_81_102

42. 3,5-cyclic-nucleotide phosphodiesterase (CDGUNPD)
   Cyclic diguanosine monophosphate + H2O -> 5-Phosphoguanylyl(3->5)guanosine + H+  (cytosol)
   Genes: k141_43_15

43. Cytidine hydrolase (CYTDH), EC 3.2.2.3, 3.2.2.8
   Cytidine + H2O -> Cytosine + D-Ribose  (cytosol)
   Genes: k141_52_18

44. Diacetylchitobiose-6-phosphate hydrolase (DC6PH)
   Diacetylchitobiose-6-phosphate + H2O -> N-Acetyl-D-glucosamine 6-phosphate + N-Acetyl-D-glucosamine  (cytosol)

45. 2,5-diketo-D-gluconate reductase (DKGLCNR1)
   2,5-diketo-D-gluconate + H+ + Nicotinamide adenine dinucleotide phosphate - reduced -> 2-Dehydro-L-gulonate + Nicotinamide adenine dinucleotide phosphate  (cytosol)
   Genes: k141_2_40 or k141_81_34

46. 2-dehydro-L-gulonate reductase (NADH) (2DGULRx)
   2-Dehydro-L-gulonate + H+ + Nicotinamide adenine dinucleotide - reduced -> L-Idonate + Nicotinamide adenine dinucleotide  (cytosol)
   Genes: k141_58_8

47. 2-dehydro-L-gulonate reductase (NADPH) (2DGULRy)
   2-Dehydro-L-gulonate + H+ + Nicotinamide adenine dinucleotide phosphate - reduced -> L-Idonate + Nicotinamide adenine dinucleotide phosphate  (cytosol)
   Genes: k141_58_8

48. 2,5-diketo-D-gluconate reductase (NADH) (DKGLCNR2x)
   2,5-diketo-D-gluconate + H+ + Nicotinamide adenine dinucleotide - reduced -> 5-Dehydro-D-gluconate + Nicotinamide adenine dinucleotide  (cytosol)
   Genes: k141_58_8

49. 2,5-diketo-D-gluconate reductase (NADPH) (DKGLCNR2y), EC 1.1.1.215
   2,5-diketo-D-gluconate + H+ + Nicotinamide adenine dinucleotide phosphate - reduced -> 5-Dehydro-D-gluconate + Nicotinamide adenine dinucleotide phosphate  (cytosol)
   Genes: k141_58_8

50. Deoxyribokinase (DRBK), EC 2.7.1.15
   ATP + Deoxyribose -> 2-Deoxy-D-ribose 5-phosphate + ADP + H+  (cytosol)
   Genes: k141_52_11 or k141_52_21 or k141_76_7

51. Deoxyribose-phosphate aldolase (DRPA), EC 4.1.2.4
   2-Deoxy-D-ribose 5-phosphate -> Acetaldehyde + Glyceraldehyde 3-phosphate  (cytosol)

52. Aldehyde dehydrogenase (acetaldehyde, NAD) (ALDD2x), EC 1.2.1.3, 1.2.1.5
   Acetaldehyde + H2O + Nicotinamide adenine dinucleotide -> Acetate + 2 H+ + Nicotinamide adenine dinucleotide - reduced  (cytosol)
   Genes: k141_48_26

53. Aldehyde dehydrogenase (acetaldehyde, NADP) (ALDD2y), EC 1.2.1.-, 1.2.1.4, 1.2.1.5
   Acetaldehyde + H2O + Nicotinamide adenine dinucleotide phosphate -> Acetate + 2 H+ + Nicotinamide adenine dinucleotide phosphate - reduced  (cytosol)
   Genes: k141_48_26 or k141_52_20

54. Glyceraldehyde-3-phosphate phosphatase (GAPP)
   Glyceraldehyde 3-phosphate + H2O -> D-Glyceraldehyde + Phosphate  (cytosol)
   Genes: k141_21_47

55. Alcohol dehydrogenase (glycerol) (ALCD19), EC 1.1.1.21, 1.1.1.72
   D-Glyceraldehyde + H+ + Nicotinamide adenine dinucleotide - reduced <-> Glycerol + Nicotinamide adenine dinucleotide  (cytosol)
   Genes: k141_44_39 or k141_44_43 or k141_52_20 or k141_70_5 or k141_90_25

56. Glycerol dehydrogenase (GLYCDx), EC 1.1.1.6
   Glycerol + Nicotinamide adenine dinucleotide -> Dihydroxyacetone + H+ + Nicotinamide adenine dinucleotide - reduced  (cytosol)
   Genes: k141_52_20

57. Dihydroxyacetone phosphotransferase (DHAPT), EC 2.7.1.121
   Dihydroxyacetone + Phosphoenolpyruvate -> Dihydroxyacetone phosphate + Pyruvate  (cytosol)
   Genes: k141_69_2 or (k141_69_1 and k141_69_2)

58. Alkaline phosphatase (ALKP), EC 3.1.3.1, 3.1.3.2
   Dihydroxyacetone phosphate + H2O -> Dihydroxyacetone + Phosphate  (cytosol)
   Genes: k141_43_40

59. L-fuculose 1-phosphate aldolase (FCLPA), EC 4.1.2.17
   L-Fuculose 1-phosphate <-> Dihydroxyacetone phosphate + L-Lactaldehyde  (cytosol)
   Genes: k141_81_18

60. Glycerol-3-phosphate dehydrogenase (NADP) (G3PD2), EC 1.1.1.94
   Glycerol 3-phosphate + Nicotinamide adenine dinucleotide phosphate <-> Dihydroxyacetone phosphate + H+ + Nicotinamide adenine dinucleotide phosphate - reduced  (cytosol)
   Genes: k141_68_72

61. Lactaldehyde dehydrogenase (LCADi), EC 1.2.1.22
   H2O + L-Lactaldehyde + Nicotinamide adenine dinucleotide -> 2 H+ + L-Lactate + Nicotinamide adenine dinucleotide - reduced  (cytosol)
   Genes: k141_48_26

62. Glycerol kinase (GLYK), EC 2.7.1.30
   ATP + Glycerol -> ADP + Glycerol 3-phosphate + H+  (cytosol)
   Genes: k141_2_39

63. D-fructose 1-phosphate phosphatase (F1PP)
   D-Fructose 1-phosphate + H2O -> D-Fructose + Phosphate  (cytosol)
   Genes: k141_21_47

64. Beta-fructofuranosidase (FFSD), EC 3.2.1.26
   H2O + Sucrose 6-phosphate -> D-Fructose + D-Glucose 6-phosphate  (cytosol)
   Genes: k141_40_62

65. A-galactosidase (melibiose) (GALS3), EC 3.2.1.22
   H2O + Melibiose -> D-Galactose + D-Glucose  (cytosol)
   Genes: k141_11_6 or k141_40_14

66. Galactokinase (GALKr), EC 2.7.1.6
   ATP + D-Galactose <-> ADP + Alpha-D-Galactose 1-phosphate + H+  (cytosol)
   Genes: k141_81_76

67. UDPglucose--hexose-1-phosphate uridylyltransferase (UGLT), EC 2.7.7.12
   Alpha-D-Galactose 1-phosphate + UDPglucose <-> D-Glucose 1-phosphate + UDPgalactose  (cytosol)
   Genes: k141_81_75

68. Maltodextrin phosphorylase (maltopentaose) (MLTP1), EC 2.4.1.1
   Maltopentaose + Phosphate <-> D-Glucose 1-phosphate + Maltotetraose  (cytosol)
   Genes: k141_11_17

69. Maltodextrin phosphorylase (maltohexaose) (MLTP2), EC 2.4.1.1
   Maltohexaose + Phosphate <-> D-Glucose 1-phosphate + Maltopentaose  (cytosol)
   Genes: k141_11_17

70. Maltodextrin phosphorylase (maltoheptaose) (MLTP3), EC 2.4.1.1
   Maltoheptaose + Phosphate <-> D-Glucose 1-phosphate + Maltohexaose  (cytosol)
   Genes: k141_11_17

71. Amylomaltase (maltohexaose) (AMALT4), EC 2.4.1.25
   Maltose + Maltohexaose -> D-Glucose + Maltoheptaose  (cytosol)
   Genes: k141_15_25 or k141_44_31

72. Maltodextrin glucosidase (maltoheptaose) (MLTG5), EC 3.2.1.20
   H2O + Maltoheptaose -> D-Glucose + Maltohexaose  (cytosol)
   Genes: k141_12_3 or k141_40_14 or k141_56_8

73. Maltodextrin glucosidase (maltohexaose) (MLTG4), EC 3.2.1.20
   H2O + Maltohexaose -> D-Glucose + Maltopentaose  (cytosol)
   Genes: k141_12_3 or k141_40_14 or k141_56_8

74. Amylomaltase (maltopentaose) (AMALT3), EC 2.4.1.25
   Maltose + Maltopentaose -> D-Glucose + Maltohexaose  (cytosol)
   Genes: k141_15_25 or k141_44_31

75. Maltodextrin glucosidase (maltopentaose) (MLTG3), EC 3.2.1.20, 3.2.1.74
   H2O + Maltopentaose -> D-Glucose + Maltotetraose  (cytosol)
   Genes: k141_12_3 or k141_40_14 or k141_56_8

76. Amylomaltase (maltotetraose) (AMALT2), EC 2.4.1.25
   Maltose + Maltotetraose -> D-Glucose + Maltopentaose  (cytosol)
   Genes: k141_15_25 or k141_44_31

77. Maltodextrin glucosidase (maltotetraose) (MLTG2)
   H2O + Maltotetraose -> D-Glucose + Maltotriose  (cytosol)
   Genes: k141_12_3 or k141_40_14 or k141_56_8

78. Amylomaltase (maltotriose) (AMALT1), EC 2.4.1.25
   Maltose + Maltotriose -> D-Glucose + Maltotetraose  (cytosol)
   Genes: k141_15_25 or k141_44_31

79. Maltodextrin glucosidase (maltotriose) (MLTG1), EC 3.2.1.20
   H2O + Maltotriose -> D-Glucose + Maltose  (cytosol)
   Genes: k141_12_3 or k141_40_14 or k141_56_8

80. Maltose trehalose isomerase (MTI), EC 5.4.99.16
   Trehalose <-> Maltose  (cytosol)
   Genes: k141_12_3 or k141_12_5 or k141_15_23

81. UDPglucose 4-epimerase (UDPG4E), EC 5.1.3.2
   UDPglucose <-> UDPgalactose  (cytosol)
   Genes: k141_87_8 or k141_90_23

82. Galactitol-1-phosphate dehydrogenase (GLTPD), EC 1.1.1.251
   Galactitol 1-phosphate + Nicotinamide adenine dinucleotide <-> H+ + Nicotinamide adenine dinucleotide - reduced + D-Tagatose 6-phosphate  (cytosol)
   Genes: k141_44_35 or k141_70_5

83. 3-hydroxyadipyl-CoA dehydrogenase (NAD+) (HADPCOADH3), EC 1.1.1.157, 1.1.1.35
   (3S)-3-Hydroxyadipyl-CoA + Nicotinamide adenine dinucleotide <-> H+ + Nicotinamide adenine dinucleotide - reduced + 3-Oxoadipyl-CoA  (cytosol)
   Genes: k141_40_15

84. Hydroxypyruvate reductase (NADH) (HPYRRx), EC 1.1.1.26, 1.1.1.29, 1.1.1.81
   H+ + Hydroxypyruvate + Nicotinamide adenine dinucleotide - reduced -> (R)-Glycerate + Nicotinamide adenine dinucleotide  (cytosol)
   Genes: k141_2_19 or k141_2_24 or k141_44_28 or k141_58_8

85. Hydroxypyruvate reductase (NADPH) (HPYRRy), EC 1.1.1.79, 1.1.1.81
   H+ + Hydroxypyruvate + Nicotinamide adenine dinucleotide phosphate - reduced -> (R)-Glycerate + Nicotinamide adenine dinucleotide phosphate  (cytosol)
   Genes: k141_2_19 or k141_58_8

86. Acetyl-CoA:hexanoate-CoA transferase (HXCT), EC 2.8.3.8
   Acetyl-CoA + Hexanoate (n-C6:0) -> Acetate + Hexanoyl-CoA (n-C6:0CoA)  (cytosol)

87. B-galactosidase (LACZ), EC 3.2.1.108, 3.2.1.23
   H2O + Lactose -> D-Galactose + D-Glucose  (cytosol)
   Genes: k141_52_7 or k141_78_63 or k141_81_120

88. B-galactosidase (LACZpp), EC 3.2.1.108, 3.2.1.23
   H2O + Lactose -> D-Galactose + D-Glucose  (periplasm)
   Genes: k141_52_4

89. Malate decarboxylating oxidoreductase (decarboxylating) (MALDDH), EC 1.1.1.83
   D-Malate + Nicotinamide adenine dinucleotide -> CO2 + Nicotinamide adenine dinucleotide - reduced + Pyruvate  (cytosol)
   Genes: k141_81_68

90. 3-Methylbutanoyl-CoA:(acceptor) 2,3-oxidoreductase (MBCOAi), EC 1.3.8.4, 1.3.8.7, 1.3.99.10
   Flavin adenine dinucleotide oxidized + Isovaleryl-CoA <-> 3-Methylbut-2-enoyl-CoA + Flavin adenine dinucleotide reduced  (cytosol)

91. 2-methylcitrate dehydratase (MCITD), EC 4.2.1.79
   2-Methylcitrate -> Cis-2-Methylaconitate + H2O  (cytosol)

92. 2-methylisocitrate dehydratase (MICITDr), EC 4.2.1.99
   Cis-2-Methylaconitate + H2O <-> Methylisocitrate  (cytosol)
   Genes: k141_86_16

93. Methylmalonyl-CoA decarboxylase (MMCD), EC 4.1.1.41, 4.1.1.9
   H+ + (S)-Methylmalonyl-CoA -> CO2 + Propanoyl-CoA  (cytosol)
   Genes: k141_63_8

94. Phosphate acetyltransferase (PTA2), EC 2.3.1.222, 2.3.1.8
   Phosphate + Propanoyl-CoA -> Coenzyme A + Propanoyl phosphate  (cytosol)
   Genes: k141_78_69

95. 2-Oxobutanoate formate lyase (OBTFL), EC 2.3.1.54
   2-Oxobutanoate + Coenzyme A -> Formate + Propanoyl-CoA  (cytosol)
   Genes: k141_78_97 or (k141_78_97 and k141_78_98)

96. Phosphoglycolate phosphatase (PGLYCP), EC 3.1.3.18
   2-Phosphoglycolate + H2O -> Glycolate + Phosphate  (cytosol)
   Genes: k141_15_40 or k141_52_19

97. Phosphomannomutase (PMANM), EC 5.4.2.8
   D-Mannose 1-phosphate <-> D-Mannose 6-phosphate  (cytosol)
   Genes: k141_34_7 or k141_59_15 or k141_81_102

98. Mannose 6-phosphate phosphatase (MN6PP)
   H2O + D-Mannose 6-phosphate -> D-Mannose + Phosphate  (cytosol)
   Genes: k141_21_47

99. Hexokinase (D-mannose:ATP) (HEX4), EC 2.7.1.1, 2.7.1.7
   ATP + D-Mannose -> ADP + H+ + D-Mannose 6-phosphate  (cytosol)
   Genes: k141_86_70 or k141_90_42

100. Propane-1,2-diol:NADP+ 1-oxidoreductase (PPDOy), EC 1.1.1
   H+ + D-Lactaldehyde + Nicotinamide adenine dinucleotide phosphate - reduced -> (R)-Propane-1,2-diol + Nicotinamide adenine dinucleotide phosphate  (cytosol)
   Genes: k141_2_40

101. Ribulose-5-Phosphate Phosphatase (RU5PP)
   H2O + D-Ribulose 5-phosphate -> Phosphate + D-Ribulose  (cytosol)
   Genes: k141_21_47

102. Sucrose hydrolyzing enzyme (SUCR), EC 2.4.1.10, 2.4.1.4, 2.4.1.9, 3.2.1.10, 3.2.1.20, 3.2.1.26, 3.2.1.48
   H2O + Sucrose -> D-Fructose + D-Glucose  (cytosol)
   Genes: k141_12_3 or k141_40_62

103. Trehalose-6-phosphate hydrolase (TRE6PH), EC 3.2.1.122, 3.2.1.93
   H2O + Alpha,alpha'-Trehalose 6-phosphate -> D-Glucose 6-phosphate + D-Glucose  (cytosol)
   Genes: k141_12_3

104. Uridine hydrolase (URIH), EC 3.2.2.3
   H2O + Uridine -> D-Ribose + Uracil  (cytosol)
   Genes: k141_52_18

105. Xylose isomerase (XYLI1), EC 5.3.1.5
   D-Xylose <-> D-Xylulose  (cytosol)
   Genes: k141_5_34

106. Xylulokinase (XYLK), EC 2.7.1.17
   ATP + D-Xylulose -> ADP + H+ + D-Xylulose 5-phosphate  (cytosol)
   Genes: k141_2_39 or k141_5_29 or k141_81_17

107. Gamma-glutamyl-gamma aminobutyric acid dehydrogenase (GGGABADr), EC 1.2.1.-
   Gamma-glutamyl-gamma-butyraldehyde + H2O + Nicotinamide adenine dinucleotide phosphate <-> Gamma-glutamyl-gamma aminobutyric acid + 2 H+ + Nicotinamide adenine dinucleotide phosphate - reduced  (cytosol)

108. Gamma-glutamyl-gamma-aminobutyric acid hydrolase (GGGABAH), EC 3.5.1.94
   Gamma-glutamyl-gamma aminobutyric acid + H2O -> 4-Aminobutanoate + L-Glutamate  (cytosol)
   Genes: k141_81_20

109. Gamma glutamyl putrescine synthase (GGPTRCS), EC 6.3.1.11
   ATP + L-Glutamate + Putrescine -> ADP + Gamma-glutamyl-putrescine + H+ + Phosphate  (cytosol)
   Genes: k141_2_30

110. Gamma glutamyl putrescine oxidase (GGPTRCO)
   Gamma-glutamyl-putrescine + H2O + O2 -> Gamma-glutamyl-gamma-butyraldehyde + Hydrogen peroxide + Ammonium  (cytosol)